Clostridium_innocuum_HFG2 (aitorres2/Analysis-of-Metabolic-Interactions-in-a-Synthetic-Consortium-Including-Butyrogenic-Gut-Microbes): L-phenylalanine biosynthesis I
Organism: [Clostridium] innocuum
3 reactions and 2 genes.

reaction | equation | compartment | EC | gene rule | PMID
rxn00483_c0: L-Tryptophan:2-oxoglutarate aminotransferase | 2-Oxoglutarate + L-Tryptophan ⇌ L-Glutamate + Indolepyruvate | cytosol | 2.6.1.1, 2.6.1.57, 2.6.1.27 | contig_19_103445_104590 | -
rxn00493_c0: L-Phenylalanine:2-oxoglutarate aminotransferase | 2-Oxoglutarate + L-Phenylalanine ⇌ L-Glutamate + Phenylpyruvate | cytosol | 2.6.1.1, 2.6.1.57, 2.6.1.27 | contig_19_103445_104590 or contig_9_307108_305942 | -
rxn01947_c0: 5-Hydroxy-L-tryptophan:2-oxoglutarate aminotransferase | 2-Oxoglutarate + 5-Hydroxy-L-tryptophan ⇌ L-Glutamate + 5-Hydroxyindolepyruvate | cytosol | 2.6.1.1, 2.6.1.57, 2.6.1.27 | contig_19_103445_104590 | -